Reactions with no subsystem in Limosilactobacillus equigenerosi DSM 18793 = JCM 14505 (part 2 of 2)
Subsystem of Lactobacillus equigenerosi DSM 18793 = JCM 14505 (Tjmoutinho/Lactobacillus), a genome-scale metabolic model of Limosilactobacillus equigenerosi DSM 18793 = JCM 14505. It holds 250 reactions and 179 genes.

122. isohexadecanoyl-phosphatidate cytidylyltransferase (rxn10225_c), EC 2.7.7.41
   CTP + 1,2-diisohexadecanoyl-sn-glycerol 3-phosphate ⇌ PPi + H+ + CDP-1,2-diisohexadecanoylglycerol  (cytosol)
   Genes: 1423742_._4_._peg_._1558

123. isohexadecanoyl-CDPdiacylglycerol:sn-glycerol-3-phosphate 3-phosphatidyltransferase (rxn10264_c), EC 2.7.8.5
   Glycerol-3-phosphate + CDP-1,2-diisohexadecanoylglycerol ⇌ CMP + Diisohexadecanoylphosphatidylglycerophosphate  (cytosol)
   Genes: 1423742_._4_._peg_._43

124. rxn03463 (rxn03463_c), EC 2.4.99.8
   CMP-N-acetylneuraminate + GT1a ⇌ CMP + H+ + GQ1  (cytosol)
   Genes: 1423742_._4_._peg_._1472

125. Lactose galactohydrolase (rxn00816_c), EC 3.2.1.108, 3.2.1.23
   H2O + LACT ⇌ D-Glucose + Galactose  (cytosol)
   Genes: 1423742_._4_._peg_._232 or 1423742_._4_._peg_._231

126. D-glucose aldose-ketose-isomerase (rxn00223_c), EC 5.3.1.5
   D-Glucose ⇌ D-Fructose  (cytosol)
   Genes: 1423742_._4_._peg_._547 or 1423742_._4_._peg_._966

127. ATP:D-fructose 6-phosphotransferase (rxn00547_c), EC 2.7.1.1, 2.7.1.4
   ATP + D-Fructose ⇌ ADP + H+ + D-fructose-6-phosphate  (cytosol)
   Genes: 1423742_._4_._peg_._1548

128. ITP:D-fructose-6-phosphate 1-phosphotransferase (rxn00557_c), EC 2.7.1.11
   ITP + D-fructose-6-phosphate ⇌ H+ + IDP + D-fructose-1,6-bisphosphate  (cytosol)
   Genes: 1423742_._4_._peg_._1075

129. UTP:D-fructose-6-phosphate 1-phosphotransferase (rxn00556_c), EC 2.7.1.11
   UTP + D-fructose-6-phosphate ⇌ UDP + H+ + D-fructose-1,6-bisphosphate  (cytosol)
   Genes: 1423742_._4_._peg_._1075

130. ADP:D-fructose-6-phosphate 1-phosphotransferase (rxn04043_c), EC 2.7.1.146
   ADP + D-fructose-6-phosphate ⇌ AMP + 2 H+ + D-fructose-1,6-bisphosphate  (cytosol)
   Genes: 1423742_._4_._peg_._1149 or 1423742_._4_._peg_._340 or 1423742_._4_._peg_._341

131. CTP:D-fructose-6-phosphate 1-phosphotransferase (rxn00554_c), EC 2.7.1.11
   CTP + D-fructose-6-phosphate ⇌ H+ + CDP + D-fructose-1,6-bisphosphate  (cytosol)
   Genes: 1423742_._4_._peg_._1075

132. D-mannose-6-phosphate aldose-ketose-isomerase (rxn00559_c), EC 5.3.1.8
   D-mannose-6-phosphate ⇌ D-fructose-6-phosphate  (cytosol)
   Genes: 1423742_._4_._peg_._1070

133. D-glucose-6-phosphate aldose-ketose-isomerase (rxn00558_c), EC 5.3.1.9
   D-glucose-6-phosphate ⇌ D-fructose-6-phosphate  (cytosol)
   Genes: 1423742_._4_._peg_._966

134. ATP:nucleoside-phosphate phosphotransferase (rxn05814_c), EC 2.7.4.4
   ATP + Nucleoside phosphate ⇌ ADP + NDP  (cytosol)
   Genes: 1423742_._4_._peg_._1467

135. myristoyl-lipoteichoic acid synthesis (n=24), unlinked, D-alanine substituted (rxn10317_c)
   24 ATP + 24 D-Alanine + Myristoyllipoteichoic acid (n=24), linked, unsubstituted → 24 PPi + 24 AMP + 50 H+ + Myristoyllipoteichoic acid (n=24), linked, D-alanine substituted  (cytosol)
   Genes: 1423742_._4_._peg_._1261

136. CDP-diacylglycerol synthetase (n-C14:1) (rxn08308_c), EC 2.7.7.41
   CTP + 1,2-ditetradec-7-enoyl-sn-glycerol 3-phosphate ⇌ PPi + H+ + CDP-1,2-ditetradec-7-enoylglycerol  (cytosol)
   Genes: 1423742_._4_._peg_._1558

137. Phosphatidylglycerol synthase (n-C14:1) (rxn09110_c), EC 2.7.8.5
   Glycerol-3-phosphate + CDP-1,2-ditetradec-7-enoylglycerol ⇌ CMP + Phosphatidylglycerophosphate ditetradec-7-enoyl  (cytosol)
   Genes: 1423742_._4_._peg_._43

138. O3-acetyl-L-serine:thiosulfate 2-amino-2-carboxyethyltransferase (reducing, L-cysteine-forming) (rxn05733_c), EC 2.5.1.47, 2.5.1.49
   H2S2O3 + O-Acetyl-L-serine + trdrd → Acetate + H+ + Sulfite + L-Cysteine + trdox  (cytosol)
   Genes: 1423742_._4_._peg_._329

139. citrate oxaloacetate-lyase (forming acetate from the pro-S carboxymethyl group of citrate) (rxn00265_c), EC 4.1.3.6
   Citrate ⇌ Acetate + Oxaloacetate  (cytosol)
   Genes: 1423742_._4_._peg_._493 or 1423742_._4_._peg_._494 or 1423742_._4_._peg_._492

140. rxn03185 (rxn03185_c), EC 2.4.99.8
   CMP-N-acetylneuraminate + GD1a ⇌ CMP + H+ + GT1b  (cytosol)
   Genes: 1423742_._4_._peg_._1472

141. rxn02687 (rxn02687_c), EC 1.1.1.379, 1.2.1.-
   NAD + (R)-Mandelate ⇌ NADH + H+ + Benzoylformate  (cytosol)
   Genes: 1423742_._4_._peg_._1446

142. 2-Aryl-2-methylmalonate carboxy-lyase (rxn03509_c), EC 4.1.1.76
   H+ + 2-Aryl-2-methylmalonate ⇌ CO2 + 2-Arylpropionate  (cytosol)
   Genes: 1423742_._4_._peg_._141

143. ATP:sedoheptulose 1-phosphotransferase (rxn02703_c), EC 2.7.1.3
   ATP + Volemulose ⇌ ADP + Sedoheptulose 1-phosphate  (cytosol)
   Genes: 1423742_._4_._peg_._1103

144. reduced-riboflavin:NAD+ oxidoreductase (rxn08521_c), EC 1.5.1.30, 1.5.1.41
   NADH + 2 H+ + Riboflavin ⇌ NAD + Reduced riboflavin  (cytosol)
   Genes: 1423742_._4_._peg_._1475

145. NAD kinase (dTTP) (rxn10060_c), EC 2.7.1.23
   NAD + TTP ⇌ NADP + H+ + dTDP  (cytosol)
   Genes: 1423742_._4_._peg_._747

146. methionyl aminopeptidase (rxn12638_c)
   H2O + gly-pro-L → Glycine + L-Proline  (cytosol)
   Genes: 1423742_._4_._peg_._885 or 1423742_._4_._peg_._1478

147. isotetradecanoyl-phosphatidate cytidylyltransferase (rxn10222_c), EC 2.7.7.41
   CTP + 1,2-diisotetradecanoyl-sn-glycerol 3-phosphate ⇌ PPi + H+ + CDP-1,2-diisotetradecanoylglycerol  (cytosol)
   Genes: 1423742_._4_._peg_._1558

148. isotetradecanoyl-CDPdiacylglycerol:sn-glycerol-3-phosphate 3-phosphatidyltransferase (rxn10261_c), EC 2.7.8.5
   Glycerol-3-phosphate + CDP-1,2-diisotetradecanoylglycerol ⇌ CMP + Diisotetradecanoylphosphatidylglycerophosphate  (cytosol)
   Genes: 1423742_._4_._peg_._43

149. lactate oxidation (rxn08792_c), EC 1.1.2.3
   L-Lactate + Ubiquinone-8 → Pyruvate + Ubiquinol-8  (cytosol)
   Genes: 1423742_._4_._peg_._1370 or 1423742_._4_._peg_._203 or 1423742_._4_._peg_._430

150. Biuret amidohydrolase (rxn03848_c), EC 3.5.1.84
   H2O + H+ + Biuret ⇌ CO2 + NH3 + Urea  (cytosol)
   Genes: 1423742_._4_._peg_._711 or 1423742_._4_._peg_._762

151. isopentadecanoyl-lipoteichoic acid synthesis (n=24), unlinked, D-alanine substituted (rxn10322_c)
   24 ATP + 24 D-Alanine + Isopentadecanoyllipoteichoic acid (n=24), linked, unsubstituted → 24 PPi + 24 AMP + 48 H+ + Isopentadecanoyllipoteichoic acid (n=24), linked, D-alanine substituted  (cytosol)
   Genes: 1423742_._4_._peg_._1261

152. 14-methyl-trans-pentadec-2-enoyl-ACP:NAD+ oxidoreductase (A-specific) (rxn05450_c), EC 1.3.1.0
   NADH + H+ + 14-methyl-trans-pentadec-2-enoyl-ACP → NAD + 14-methyl-pentadecanoyl-ACP  (cytosol)
   Genes: 1423742_._4_._peg_._1023

153. Undecaprenyl-diphospho-N-acetylmuramoyl-(N-acetylglucosamine)- (rxn03406_c), EC 6.3.1.2
   ATP + NH3 + Undecaprenyl-diphospho-N-acetylmuramoyl-(N-acetylglucosamine)-L-alanyl-D-glutamyl-L-lysyl-D-alanyl-D-alanine → ADP + Phosphate + H+ + Undecaprenyl-diphospho-N-acetylmuramoyl-(N-acetylglucosamine)-L-alanyl-D-glutaminyl-L-lysyl-D-alanyl-D-alanine  (cytosol)
   Genes: 1423742_._4_._peg_._788

154. 10-methyl-trans-undec-2-enoyl-ACP:NAD+ oxidoreductase (A-specific) (rxn05448_c), EC 1.3.1.0
   NADH + H+ + 10-methyl-trans-undec-2-enoyl-ACP → NAD + 10-methyl-undecanoyl-ACP  (cytosol)
   Genes: 1423742_._4_._peg_._1023

155. 10-methyl-undecanoyl-ACP:malonyl-[acyl-carrier-protein] C-acyltransferase (decarboxylating) (rxn05425_c), EC 2.3.1.0
   Malonyl-acyl-carrierprotein- + 10-methyl-undecanoyl-ACP → CO2 + ACP + 12-methyl-3-oxo-tridecanoyl-ACP  (cytosol)
   Genes: 1423742_._4_._peg_._1029 and 1423742_._4_._peg_._1033

156. 6-methyl-trans-hept-2-enoyl-ACP:NAD+ oxidoreductase (A-specific) (rxn05446_c), EC 1.3.1.0
   NADH + H+ + 6-methyl-trans-hept-2-enoyl-ACP → NAD + 6-methyl-heptanoyl-ACP  (cytosol)
   Genes: 1423742_._4_._peg_._1023

157. 6-methyl-heptanoyl-ACP:malonyl-[acyl-carrier-protein] C-acyltransferase (decarboxylating) (rxn05417_c), EC 2.3.1.0
   Malonyl-acyl-carrierprotein- + 6-methyl-heptanoyl-ACP → CO2 + ACP + 8-methyl-3-oxo-nonanoyl-ACP  (cytosol)
   Genes: 1423742_._4_._peg_._1029 and 1423742_._4_._peg_._1033

158. guanylate kinase (GMP:dATP) (rxn09562_c)
   H+ + dATP + GMP ⇌ GDP + dADP  (cytosol)
   Genes: 1423742_._4_._peg_._1467

159. rxn03282 (rxn03282_c), EC 1.1.1.1
   NAD + 5beta-Cholestane-3alpha,7alpha,26-triol ⇌ NADH + H+ + 3alpha,7alpha-Dihydroxy-5beta-cholestan-26-al  (cytosol)
   Genes: 1423742_._4_._peg_._1128 or 1423742_._4_._peg_._550 or 1423742_._4_._peg_._893

160. RNA transcription (rxn13784_c)
   → RNA transcription  (cytosol)
   Genes: 1423742_._4_._peg_._1219 and 1423742_._4_._peg_._1236 and 1423742_._4_._peg_._1237 and 1423742_._4_._peg_._1450 and 1423742_._4_._peg_._268 and 1423742_._4_._peg_._473 and 1423742_._4_._peg_._554 and 1423742_._4_._peg_._555 and 1423742_._4_._peg_._587

161. N-Methylhexanamide amidohydrolase (rxn02584_c), EC 3.5.1.39
   H2O + N-Methylhexanamide ⇌ Methanamine + Hexanoate  (cytosol)
   Genes: 1423742_._4_._peg_._42

162. CDP-diacylglycerol synthetase (n-C12:0) (rxn08306_c), EC 2.7.7.41
   CTP + 1,2-didodecanoyl-sn-glycerol 3-phosphate ⇌ PPi + H+ + CDP-1,2-didodecanoylglycerol  (cytosol)
   Genes: 1423742_._4_._peg_._1558

163. Phosphatidylglycerol synthase (n-C12:0) (rxn09108_c), EC 2.7.8.5
   Glycerol-3-phosphate + CDP-1,2-didodecanoylglycerol ⇌ CMP + Phosphatidylglycerophosphate didodecanoyl  (cytosol)
   Genes: 1423742_._4_._peg_._43

164. alpha-D-Hexose 1-phosphate 1,6-phosphomutase (rxn02379_c), EC 5.4.2.2
   alpha-D-Hexose 1-phosphate ⇌ alpha-D-Hexose 6-phosphate  (cytosol)
   Genes: 1423742_._4_._peg_._924

165. formaldehyde:NAD+ oxidoreductase (mycothiol-formylating) (rxn03618_c), EC 1.2.1.-, 1.2.1.66
   NAD + Formaldehyde + Mycothiol ⇌ NADH + H+ + S-Formylmycothiol  (cytosol)
   Genes: 1423742_._4_._peg_._1446

166. isotetradecanoyl-lipoteichoic acid synthesis (n=24), unlinked, D-alanine substituted (rxn10321_c)
   24 ATP + 24 D-Alanine + Isotetradecanoyllipoteichoic acid (n=24), linked, unsubstituted → 24 PPi + 24 AMP + 48 H+ + Isotetradecanoyllipoteichoic acid (n=24), linked, D-alanine substituted  (cytosol)
   Genes: 1423742_._4_._peg_._1261

167. aminopeptidase (rxn12643_c), EC 3.4.13.18
   H2O + Ala-Leu → L-Alanine + L-Leucine  (cytosol)
   Genes: 1423742_._4_._peg_._885 or 1423742_._4_._peg_._1478

168. Secondary_alcohol:NAD+ oxidoreductase (rxn05872_c), EC 1.1.1.1
   NAD + Secondary alcohol ⇌ NADH + H+ + Ketone  (cytosol)
   Genes: 1423742_._4_._peg_._1128 or 1423742_._4_._peg_._550 or 1423742_._4_._peg_._893

169. Protein biosynthesis (rxn13782_c)
   → Protein biosynthesis  (cytosol)
   Genes: 1423742_._4_._peg_._1054 and 1423742_._4_._peg_._1058 and 1423742_._4_._peg_._1167 and 1423742_._4_._peg_._1206 and 1423742_._4_._peg_._1220 and 1423742_._4_._peg_._1227 and 1423742_._4_._peg_._1229 and 1423742_._4_._peg_._1231 and 1423742_._4_._peg_._1268 and 1423742_._4_._peg_._1270 and 1423742_._4_._peg_._1271 and 1423742_._4_._peg_._1384 and 1423742_._4_._peg_._1402 and 1423742_._4_._peg_._1417 and 1423742_._4_._peg_._1422 and 1423742_._4_._peg_._1441 and 1423742_._4_._peg_._1444 and 1423742_._4_._peg_._1456 and 1423742_._4_._peg_._1463 and 1423742_._4_._peg_._1479 and 1423742_._4_._peg_._1481 and 1423742_._4_._peg_._1541 and 1423742_._4_._peg_._1563 and 1423742_._4_._peg_._223 and 1423742_._4_._peg_._224 and 1423742_._4_._peg_._265 and 1423742_._4_._peg_._266 and 1423742_._4_._peg_._31 and 1423742_._4_._peg_._384 and 1423742_._4_._peg_._394 and 1423742_._4_._peg_._395 and 1423742_._4_._peg_._416 and 1423742_._4_._peg_._419 and 1423742_._4_._peg_._54 and 1423742_._4_._peg_._558 and 1423742_._4_._peg_._559 and 1423742_._4_._peg_._561 and 1423742_._4_._peg_._562 and 1423742_._4_._peg_._563 and 1423742_._4_._peg_._564 and 1423742_._4_._peg_._565 and 1423742_._4_._peg_._566 and 1423742_._4_._peg_._567 and 1423742_._4_._peg_._568 and 1423742_._4_._peg_._569 and 1423742_._4_._peg_._570 and 1423742_._4_._peg_._571 and 1423742_._4_._peg_._572 and 1423742_._4_._peg_._573 and 1423742_._4_._peg_._574 and 1423742_._4_._peg_._575 and 1423742_._4_._peg_._576 and 1423742_._4_._peg_._577 and 1423742_._4_._peg_._578 and 1423742_._4_._peg_._579 and 1423742_._4_._peg_._580 and 1423742_._4_._peg_._584 and 1423742_._4_._peg_._585 and 1423742_._4_._peg_._586 and 1423742_._4_._peg_._588 and 1423742_._4_._peg_._59 and 1423742_._4_._peg_._593 and 1423742_._4_._peg_._594 and 1423742_._4_._peg_._597 and 1423742_._4_._peg_._605 and 1423742_._4_._peg_._606 and 1423742_._4_._peg_._607 and 1423742_._4_._peg_._697 and 1423742_._4_._peg_._698 and 1423742_._4_._peg_._725 and 1423742_._4_._peg_._768 and 1423742_._4_._peg_._769 and 1423742_._4_._peg_._774 and 1423742_._4_._peg_._831

170. CDP-diacylglycerol synthetase (n-C16:1) (rxn08310_c), EC 2.7.7.41
   CTP + 1,2-dihexadec-9-enoyl-sn-glycerol 3-phosphate ⇌ PPi + H+ + CDP-1,2-dihexadec-9-enoylglycerol  (cytosol)
   Genes: 1423742_._4_._peg_._1558

171. Phosphatidylglycerol synthase (n-C16:1) (rxn09112_c), EC 2.7.8.5
   Glycerol-3-phosphate + CDP-1,2-dihexadec-9-enoylglycerol ⇌ CMP + Phosphatidylglycerophosphate dihexadec-9-enoyl  (cytosol)
   Genes: 1423742_._4_._peg_._43

172. anteisopentadecanoyl-phosphatidate cytidylyltransferase (rxn10224_c), EC 2.7.7.41
   CTP + 1,2-dianteisopentadecanoyl-sn-glycerol 3-phosphate ⇌ PPi + H+ + CDP-1,2-dianteisopentadecanoylglycerol  (cytosol)
   Genes: 1423742_._4_._peg_._1558

173. anteisopentadecanoyl-CDPdiacylglycerol:sn-glycerol-3-phosphate 3-phosphatidyltransferase (rxn10263_c), EC 2.7.8.5
   Glycerol-3-phosphate + CDP-1,2-dianteisopentadecanoylglycerol ⇌ CMP + Dianteisopentadecanoylphosphatidylglycerophosphate  (cytosol)
   Genes: 1423742_._4_._peg_._43

174. palmitoyl-lipoteichoic acid synthesis (n=24), unlinked, D-alanine substituted (rxn10316_c)
   24 ATP + 24 D-Alanine + Palmitoyllipoteichoic acid (n=24), linked, unsubstituted → 24 PPi + 24 AMP + 48 H+ + Palmitoyllipoteichoic acid (n=24), linked, D-alanine substituted  (cytosol)
   Genes: 1423742_._4_._peg_._1261

175. isohexadecanoyl-lipoteichoic acid synthesis (n=24), unlinked, D-alanine substituted (rxn10324_c)
   24 ATP + 24 D-Alanine + Isohexadecanoyllipoteichoic acid (n=24), linked, unsubstituted → 24 PPi + 24 AMP + 48 H+ + Isohexadecanoyllipoteichoic acid (n=24), linked, D-alanine substituted  (cytosol)
   Genes: 1423742_._4_._peg_._1261

176. UDPglucosamine 4-epimerase (rxn02737_c), EC 5.1.3.16
   UDP-glucosamine ⇌ UDP-galactosamine  (cytosol)
   Genes: 1423742_._4_._peg_._1039

177. Arbutin 6-phosphate glucohydrolase (rxn08025_c), EC 3.2.1.86
   H2O + Arbutin-6P ⇌ D-glucose-6-phosphate + Quinol  (cytosol)
   Genes: 1423742_._4_._peg_._1360

178. O-Acylcarnitine acylhydrolase (rxn06062_c), EC 3.1.1.28
   H2O + O-Acylcarnitine ⇌ Carboxylic acid + H+ + Carnitine  (cytosol)
   Genes: 1423742_._4_._peg_._745

179. 6-phospho-beta-glucosidase (rxn09992_c)
   H2O + Salicin-6P → D-glucose-6-phosphate + Saligenin  (cytosol)
   Genes: 1423742_._4_._peg_._1360

180. ATP:erythritol 4-phosphotransferase (rxn01754_c), EC 2.7.1.27
   ATP + Phycite ⇌ ADP + D-Erythritol 4-phosphate  (cytosol)
   Genes: 1423742_._4_._peg_._1315

181. 3-Oxooctodecanoyl-ACP:malonyl-[acyl-carrier-protein] C-acyltransferase (decarboxylating) (rxn05460_c), EC 2.3.1.0
   hexadecanoyl-acp + Malonyl-acyl-carrierprotein- → CO2 + ACP + 3-Oxooctodecanoyl-ACP  (cytosol)
   Genes: 1423742_._4_._peg_._1029 and 1423742_._4_._peg_._1033

182. rxn04132 (rxn04132_c)
   H2O + 5-Hydroxyisourate → CO2 + H+ + (R)-Allantoin  (cytosol)

183. anteisopentadecanoyl-lipoteichoic acid synthesis (n=24), unlinked, D-alanine substituted (rxn10323_c)
   24 ATP + 24 D-Alanine + Anteisopentadecanoyllipoteichoic acid (n=24), linked, unsubstituted → 24 PPi + 24 AMP + 47 H+ + Anteisopentadecanoyllipoteichoic acid (n=24), linked, D-alanine substituted  (cytosol)
   Genes: 1423742_._4_._peg_._1261

184. Se-Adenosylselenohomocysteine hydrolase (rxn03378_c), EC 3.3.1.1
   H2O + Se-Adenosylselenohomocysteine ⇌ Adenosine + Selenohomocysteine  (cytosol)
   Genes: 1423742_._4_._peg_._1411

185. L-Serine hydro-lyase (adding homocysteine) (rxn03380_c), EC 4.2.1.22
   L-Serine + Selenohomocysteine ⇌ H2O + Selenocystathionine  (cytosol)
   Genes: 1423742_._4_._peg_._780

186. ATP:protein-L-histidine N(pi)-phosphotransferase (rxn06197_c), EC 2.7.13.1
   ATP + Protein histidine ⇌ ADP + H+ + Protein N-pros-phosphohistidine  (cytosol)
   Genes: 1423742_._4_._peg_._1308

187. CDP-diacylglycerol synthetase (n-C18:1) (rxn08312_c), EC 2.7.7.41
   CTP + 1,2-dioctadec-11-enoyl-sn-glycerol 3-phosphate ⇌ PPi + H+ + CDP-1,2-dioctadec-11-enoylglycerol  (cytosol)
   Genes: 1423742_._4_._peg_._1558

188. Phosphatidylglycerol synthase (n-C18:1) (rxn09114_c), EC 2.7.8.5
   Glycerol-3-phosphate + CDP-1,2-dioctadec-11-enoylglycerol ⇌ CMP + Phosphatidylglycerophosphate dioctadec-11-enoyl  (cytosol)
   Genes: 1423742_._4_._peg_._43

189. rxn06750 (rxn06750_c), EC 2.4.99.8
   CMP-N-acetylneuraminate + GM2 ⇌ CMP + H+ + GD2  (cytosol)
   Genes: 1423742_._4_._peg_._1472

190. malonate carboxy-lyase (biotin-independent/biotin-dependent) (rxn12206_c), EC 4.1.1.88, 4.1.1.89
   H+ + Malonate → CO2 + Acetate  (cytosol)
   Genes: 1423742_._4_._peg_._620 and 1423742_._4_._peg_._622 and 1423742_._4_._peg_._622

191. CDP-diacylglycerol synthetase (n-C16:0) (rxn08309_c), EC 2.7.7.41
   CTP + 1,2-dihexadecanoyl-sn-glycerol 3-phosphate ⇌ PPi + H+ + CDP-1,2-dihexadecanoylglycerol  (cytosol)
   Genes: 1423742_._4_._peg_._1558

192. Phosphatidylglycerol synthase (n-C16:0) (rxn09111_c), EC 2.7.8.5
   Glycerol-3-phosphate + CDP-1,2-dihexadecanoylglycerol ⇌ CMP + Phosphatidylglycerophosphate dihexadecanoyl  (cytosol)
   Genes: 1423742_._4_._peg_._43

193. 4-methyl-trans-pent-2-enoyl-ACP:NAD+ oxidoreductase (A-specific) (rxn05445_c), EC 1.3.1.0
   NADH + H+ + 4-methyl-trans-pent-2-enoyl-ACP → NAD + 4-methyl-pentanoyl-ACP  (cytosol)
   Genes: 1423742_._4_._peg_._1023

194. 4-methyl-pentanoyl-ACP:malonyl-[acyl-carrier-protein] C-acyltransferase (decarboxylating) (rxn05413_c), EC 2.3.1.0
   Malonyl-acyl-carrierprotein- + 4-methyl-pentanoyl-ACP → CO2 + ACP + 6-methyl-3-oxo-heptanoyl-ACP  (cytosol)
   Genes: 1423742_._4_._peg_._1029 and 1423742_._4_._peg_._1033

195. 12-methyl-trans-tridec-2-enoyl-ACP:NAD+ oxidoreductase (A-specific) (rxn05449_c), EC 1.3.1.0
   NADH + H+ + 12-methyl-trans-tridec-2-enoyl-ACP → NAD + 12-methyl-tridecanoyl-ACP  (cytosol)
   Genes: 1423742_._4_._peg_._1023

196. 12-methyl-tridecanoyl-ACP:malonyl-[acyl-carrier-protein] C-acyltransferase (decarboxylating) (rxn05429_c), EC 2.3.1.0
   Malonyl-acyl-carrierprotein- + 12-methyl-tridecanoyl-ACP → CO2 + ACP + 14-methyl-3-oxo-pentadecanoyl-ACP  (cytosol)
   Genes: 1423742_._4_._peg_._1029 and 1423742_._4_._peg_._1033

197. [Protein]-L-serine epimerase (rxn06870_c), EC 5.1.1.16
   Protein serine ⇌ [Protein]-D-serine  (cytosol)
   Genes: 1423742_._4_._peg_._598

198. CMP-N-acetylneuraminate:alpha-N-acetylneuraminyl-2,3-beta-D-galactoside alpha-2,8-N-acetylneuraminyltransferase (rxn06728_c), EC 2.4.99.8
   CMP-N-acetylneuraminate + alpha-N-Acetylneuraminyl-2,3-beta-D-galactosyl-R ⇌ CMP + H+ + alpha-N-Acetylneuraminyl-2,8-alpha-N-acetylneuraminyl-2,3-beta-D- galactosyl-R  (cytosol)
   Genes: 1423742_._4_._peg_._1472

199. Lysolecithin 2,3-acylmutase (rxn02391_c), EC 5.4.1.1
   3-Lysolecithin ⇌ 2-Lysolecithin  (cytosol)
   Genes: 1423742_._4_._peg_._982

200. isopentadecanoyl-phosphatidate cytidylyltransferase (rxn10223_c), EC 2.7.7.41
   CTP + 1,2-diisopentadecanoyl-sn-glycerol 3-phosphate ⇌ PPi + H+ + CDP-1,2-diisopentadecanoylglycerol  (cytosol)
   Genes: 1423742_._4_._peg_._1558

201. isopentadecanoyl-CDPdiacylglycerol:sn-glycerol-3-phosphate 3-phosphatidyltransferase (rxn10262_c), EC 2.7.8.5
   Glycerol-3-phosphate + CDP-1,2-diisopentadecanoylglycerol ⇌ CMP + Diisopentadecanoylphosphatidylglycerophosphate  (cytosol)
   Genes: 1423742_._4_._peg_._43

202. 3-Hydroxy-2-methylpropanoate:NAD+ oxidoreductase (rxn01480_c), EC 1.1.1.31
   NAD + 3-Hydroxyisobutyrate ⇌ NADH + H+ + 3-Oxo-2-methylpropanoate  (cytosol)
   Genes: 1423742_._4_._peg_._86

203. Dihydrolipoamide:NAD+ oxidoreductase (rxn01241_c), EC 1.8.1.4
   NAD + Dihydrolipoamide ⇌ NADH + H+ + Lipoamide  (cytosol)
   Genes: 1423742_._4_._peg_._1327 or 1423742_._4_._peg_._898

204. 6-phospho-beta-D-glucosyl-(1->4)-D-glucose 6-phosphoglucohydrolase (rxn00608_c), EC 3.2.1.86
   H2O + cellobiose 6-phoshate → D-Glucose + D-glucose-6-phosphate  (cytosol)
   Genes: 1423742_._4_._peg_._1360 or 1423742_._4_._peg_._1360

205. 8-methyl-trans-non-2-enoyl-ACP:NAD+ oxidoreductase (A-specific) (rxn05447_c), EC 1.3.1.0
   NADH + H+ + 8-methyl-trans-non-2-enoyl-ACP → NAD + 8-methyl-nonanoyl-ACP  (cytosol)
   Genes: 1423742_._4_._peg_._1023

206. 8-methyl-nonanoyl-ACP:malonyl-[acyl-carrier-protein] C-acyltransferase (decarboxylating) (rxn05421_c), EC 2.3.1.0
   Malonyl-acyl-carrierprotein- + 8-methyl-nonanoyl-ACP → CO2 + ACP + 10-methyl-3-oxo-undecanoyl-ACP  (cytosol)
   Genes: 1423742_._4_._peg_._1029 and 1423742_._4_._peg_._1033

207. Undecaprenyl-diphospho-N-acetylmuramoyl-(N-acetylglucosamine)- (rxn03409_c), EC 6.3.1.2
   ATP + NH3 + Undecaprenyl-diphospho-N-acetylmuramoyl--N-acetylglucosamine-L-ala-D-glu-meso-2-6-diaminopimeloyl-D-ala-D-ala → ADP + Phosphate + H+ + Undecaprenyl-diphospho-N-acetylmuramoyl-(N-acetylglucosamine)-L-alanyl-D-glutaminyl-meso-2,6-diaminopimeloyl-D-alanyl-D-alanine  (cytosol)
   Genes: 1423742_._4_._peg_._788

208. adenylate kinase (Inorganic triphosphate) (rxn10052_c)
   AMP + Triphosphate ⇌ ADP + PPi  (cytosol)
   Genes: 1423742_._4_._peg_._582

209. rxn04133 (rxn04133_c)
   H2O + 5-Hydroxyisourate → CO2 + H+ + Allantoin  (cytosol)

210. Acetamide amidohydrolase (rxn00231_c), EC 3.5.1.4
   H2O + Acetamide → NH3 + Acetate  (cytosol)
   Genes: 1423742_._4_._peg_._1376

211. hydrogen peroxide reductase (thioredoxin) (rxn09296_c), EC 1.11.1.-
   H2O2 + trdrd → 2 H2O + trdox  (cytosol)
   Genes: Thioredoxin or Thioredoxin

212. trans-Octodec-2-enoyl-ACP:NAD+ oxidoreductase (A-specific) (rxn05464_c), EC 1.3.1.0
   NADH + H+ + trans-Octodec-2-enoyl-ACP → NAD + Octodecanoyl-ACP  (cytosol)
   Genes: 1423742_._4_._peg_._1023

213. rxn06759 (rxn06759_c), EC 2.4.99.8
   CMP-N-acetylneuraminate + GM1 ⇌ CMP + H+ + GD1b  (cytosol)
   Genes: 1423742_._4_._peg_._1472

214. CDP-diacylglycerol synthetase (n-C14:0) (rxn08307_c), EC 2.7.7.41
   CTP + 1,2-ditetradecanoyl-sn-glycerol 3-phosphate ⇌ PPi + H+ + CDP-1,2-ditetradecanoylglycerol  (cytosol)
   Genes: 1423742_._4_._peg_._1558

215. Phosphatidylglycerol synthase (n-C14:0) (rxn09109_c), EC 2.7.8.5
   Glycerol-3-phosphate + CDP-1,2-ditetradecanoylglycerol ⇌ CMP + Phosphatidylglycerophosphate ditetradecanoyl  (cytosol)
   Genes: 1423742_._4_._peg_._43

216. S-Alkyl-L-cysteine S-oxide alkyl-sulfenate-lyase (rxn06517_c), EC 4.4.1.4
   S-Alkyl-L-cysteine S-oxide ⇌ Dehydroalanine + Alkyl sulfenate  (cytosol)
   Genes: 1423742_._4_._peg_._1096

217. Lysophospholipase L2 (2-acylglycerophosphotidate, n-C18:0) (rxn08822_c), EC 3.1.1.5
   2 H+ + Glycerol-3-phosphate + ocdca → H2O + 2-octadecanoyl-sn-glycerol 3-phosphate  (cytosol)

218. Phospholipase A1 (phosphatidate, n-C18:0) (periplasm) (rxn09128_c), EC 3.1.1.32
   H+ + ocdca + 2-octadecanoyl-sn-glycerol 3-phosphate → H2O + 1,2-dioctadecanoyl-sn-glycerol 3-phosphate  (cytosol)

219. CDP-diacylglycerol synthetase (n-C18:0) (rxn08311_c), EC 2.7.7.41
   CTP + 1,2-dioctadecanoyl-sn-glycerol 3-phosphate ⇌ PPi + H+ + CDP-1,2-dioctadecanoylglycerol  (cytosol)
   Genes: 1423742_._4_._peg_._1558

220. Phosphatidylglycerol synthase (n-C18:0) (rxn09113_c), EC 2.7.8.5
   Glycerol-3-phosphate + CDP-1,2-dioctadecanoylglycerol ⇌ CMP + Phosphatidylglycerophosphate dioctadecanoyl  (cytosol)
   Genes: 1423742_._4_._peg_._43

221. phosphatidylglycerol phosphate phosphatase (n-C18:0) (rxn09106_c), EC 3.1.3.27
   H2O + Phosphatidylglycerophosphate dioctadecanoyl → Phosphate + H+ + Phosphatidylglycerol dioctadecanoyl  (cytosol)

222. stearoyl-cardiolipin synthase (rxn10336_c)
   2 Phosphatidylglycerol dioctadecanoyl → Glycerol + Stearoylcardiolipin (B. subtilis)  (cytosol)

223. Phosphatidylserine syntase (n-C18:0) (rxn09210_c), EC 2.7.8.8
   L-Serine + CDP-1,2-dioctadecanoylglycerol → CMP + 2 H+ + phosphatidylserine dioctadecanoyl  (cytosol)

224. Phosphatidylserine decarboxylase (n-C18:0) (rxn09202_c), EC 4.1.1.65
   2 H+ + phosphatidylserine dioctadecanoyl → CO2 + phosphatidylethanolamine dioctadecanoyl  (cytosol)

225. diacylglycerol kinase (n-C18:0) (rxn08299_c), EC 2.7.1.107
   ADP + 1,2-dioctadecanoyl-sn-glycerol 3-phosphate → ATP + 1,2-Diacyl-sn-glycerol dioctadecanoyl  (cytosol)

226. stearoyl-UDP-glucosyltransferase (monoglucosyl) (rxn10282_c)
   UDP-glucose + 1,2-Diacyl-sn-glycerol dioctadecanoyl → UDP + Monoglucosyl-1,2 distearoylglycerol  (cytosol)

227. stearoyl-UDP-glucosyltransferase (diglucosyl) (rxn10273_c)
   UDP-glucose + Monoglucosyl-1,2 distearoylglycerol → UDP + Diglucosyl-1,2 distearoylglycerol  (cytosol)

228. stearoyl-lipoteichoic acid synthesis (n=24), linked, unsubstituted (rxn10291_c), EC 2.7.8.12
   24 CDPglycerol + Diglucosyl-1,2 distearoylglycerol → 24 CMP + 24 H+ + Stearoyllipoteichoic acid (n=24), linked, unsubstituted  (cytosol)

229. stearoyl-lipoteichoic acid synthesis (n=24), unlinked, D-alanine substituted (rxn10318_c)
   24 ATP + 24 D-Alanine + Stearoyllipoteichoic acid (n=24), linked, unsubstituted → 24 PPi + 24 AMP + 48 H+ + Stearoyllipoteichoic acid (n=24), linked, D-alanine substituted  (cytosol)
   Genes: 1423742_._4_._peg_._1261

230. stearoyl-lipoteichoic acid synthesis (n=24), linked, glucose substituted (rxn10300_c), EC 2.4.1.52
   24 UDP-glucose + Stearoyllipoteichoic acid (n=24), linked, unsubstituted → 24 UDP + Stearoyllipoteichoic acid (n=24), linked, glucose substituted  (cytosol)

231. stearoyl-lipoteichoic acid synthesis (n=24), linked, N-acetylglucosamine substituted (rxn10309_c), EC 2.7.8.-
   24 UDP-N-acetylglucosamine + Stearoyllipoteichoic acid (n=24), linked, unsubstituted → 24 UDP + Stearoyllipoteichoic acid (n=24), linked, N-acetyl-D-glucosamine  (cytosol)

232. 2-octaprenylphenol hydroxylase (rxn12225_c)
   O2 + 2 2-Octaprenylphenol → 2 2-Octaprenyl-6-hydroxyphenol  (cytosol)

233. CDP-glycerol:poly(glycerophosphate) glycerophosphotransferase (rxn10192_c), EC 2.7.8.12
   45 CDPglycerol + N-Acetyl-beta-D-mannosaminyl-1,4-N-acetyl-D- glucosaminyldiphosphoundecaprenol → 45 CMP + 45 H+ + Prenol-45n teichoic acid  (cytosol)

234. D-alanine-poly(phosphoribitol) ligase (rxn10191_c), EC 6.1.1.13
   45 ATP + 45 D-Alanine + Prenol-45n teichoic acid → 45 PPi + 45 AMP + 90 H+ + Prenol-45n teichoic acid-alanine substituted  (cytosol)
   Genes: 1423742_._4_._peg_._1261 and 1423742_._4_._peg_._1263 and 1423742_._4_._peg_._1264

235. Poly(glycerol-phosphate) alpha-glucosyltransferase (rxn10193_c), EC 2.4.1.52
   45 UDP-glucose + Prenol-45n teichoic acid → 45 UDP + Prenol-45n teichoic acid-glucose substituted  (cytosol)

236. 2-octaprenyl-6-methoxyphenol hydroxylase (rxn12224_c)
   O2 + 2-Octaprenyl-6-methoxyphenol → H2O + 2-Octaprenyl-6-methoxy-1,4-benzoquinone  (cytosol)

237. acyl-CoA dehydrogenase (isovaleryl-CoA) (rxn13659_c), EC 1.3.99.10
   NADH + H+ + Dimethylacryloyl-CoA → NAD + Isovaleryl-CoA  (cytosol)

238. Adenosine 3',5'-bisphosphate 3'-phosphohydrolase (rxn00137_c), EC 3.1.3.7
   H2O + Adenosine 3-5-bisphosphate → Phosphate + AMP  (cytosol)

239. trans-hexaprenyltranstransferase (rxn03891_c), EC 2.5.1.-, 2.5.1.30
   Isopentenyldiphosphate + all-trans-Hexaprenyl diphosphate → PPi + H+ + all-trans-Heptaprenyl diphosphate  (cytosol)

240. rxn12008 (rxn12008_c), EC 2.5.1.-
   Isopentenyldiphosphate + all-trans-Heptaprenyl diphosphate → PPi + H+ + Farnesylfarnesylgeraniol  (cytosol)

241. (S)-2-methylbutanoyl-CoA:oxygen 2,3-oxidoreductase (rxn02268_c), EC 1.3.99.2
   2 H2O + 2 Tiglyl-CoA → O2 + 2 2-Methylbutyryl-CoA  (cytosol)

242. TECA4S (rxn10197_c)
   H2O + 30 UDP-glucose + 30 UDP-N-acetyl-D-galactosamine → 30 UDP + 30 H+ + 30 UMP + tcam  (cytosol)

243. L-Serine hydro-lyase (adding homocysteine) (rxn00953_c), EC 4.2.1.22
   L-Serine + Homocysteine ⇌ H2O + Cystathionine  (cytosol)
   Genes: 1423742_._4_._peg_._780 or 1423742_._4_._peg_._780

244. Cystathionine L-homocysteine-lyase (deaminating) (rxn00950_c), EC 4.4.1.8
   H2O + Cystathionine → NH3 + Pyruvate + Homocysteine  (cytosol)
   Genes: 1423742_._4_._peg_._1096

245. biotin-carboxyl-carrier-protein:carbon-dioxide ligase (ADP-forming) (rxn06672_c), EC 6.3.4.14
   ATP + H2CO3 + Holo-[carboxylase] ⇌ ADP + Phosphate + H+ + Carboxybiotin-carboxyl-carrier protein  (cytosol)
   Genes: 1423742_._4_._peg_._1021 and 1423742_._4_._peg_._1026 and 1423742_._4_._peg_._1028

246. Acetyl-CoA:carbon-dioxide ligase (ADP-forming) (rxn06673_c), EC 6.4.1.2
   Acetyl-CoA + Carboxybiotin-carboxyl-carrier protein → Malonyl-CoA + Holo-[carboxylase]  (cytosol)
   Genes: 1423742_._4_._peg_._1024 and 1423742_._4_._peg_._1025

247. L-Lactate dehydrogenase (menaquinone) (rxn08793_c), EC 1.1.2.3
   L-Lactate + Menaquinone 8 → Pyruvate + Menaquinol 8  (cytosol)
   Genes: 1423742_._4_._peg_._1370 or 1423742_._4_._peg_._203 or 1423742_._4_._peg_._430

248. S-adenosylmethione:2-demethylmenaquinone methyltransferase (rxn10094_c)
   S-Adenosyl-L-methionine + 2-Demethylmenaquinone 8 → S-Adenosyl-homocysteine + H+ + Menaquinone 8  (cytosol)

249. S-adenosylmethione:2-demthylmenaquinone methyltransferase (menaquinone 7) (rxn13661_c)
   S-Adenosyl-homocysteine + H+ + Menaquinone 7 → S-Adenosyl-L-methionine + 2dmmq7  (cytosol)

250. 1,4-dihydroxy-2-naphthoate octaprenyltransferase (rxn05267_c)
   NADH + CO2 + PPi + H+ + 2dmmq7 → NAD + 1-4-Dihydroxy-2-naphthoate + all-trans-Heptaprenyl diphosphate  (cytosol)